One subsystem of Lactobacillus reuteri 100-23 (Tjmoutinho/Lactobacillus), a genome-scale metabolic model of Limosilactobacillus reuteri subsp. rodentium: 48 reactions and 35 genes.
The model file names no subsystems; reactions are grouped by the subsystem or pathway that their identifiers have in BiGG, VMH, KEGG or MetaCyc, so a group may be only a fragment of its pathway.

1. ATP:CMP phosphotransferase, EC 2.7.4.14, 2.7.4.25
   ATP + CMP + H+ <-> ADP + CDP  (cytosol)
   Genes: 349123_._13_._peg_._186

2. 2'-Deoxycytidine diphosphate:oxidized-thioredoxin 2'-oxidoreductase, EC 1.17.4.1
   CDP + trdrd -> H2O + dCDP + trdox  (cytosol)
   Genes: 349123_._13_._peg_._1672 and 349123_._13_._peg_._374 and 349123_._13_._peg_._375

3. ATP:dCDP phosphotransferase, EC 2.7.4.6
   ATP + dCDP <-> ADP + dCTP  (cytosol)
   Genes: 349123_._13_._peg_._2098

4. ATP:dCMP phosphotransferase, EC 2.7.4.14, 2.7.4.25
   ATP + H+ + dCMP <-> ADP + dCDP  (cytosol)
   Genes: 349123_._13_._peg_._186

5. NADPH:oxidized-thioredoxin oxidoreductase, EC 1.6.4.5, 1.8.1.9
   NADPH + H+ + trdox <-> NADP + trdrd  (cytosol)
   Genes: 349123_._13_._peg_._1625 or 349123_._13_._peg_._428

6. 2'-Deoxyuridine 5'-triphosphate:oxydized-thioredoxin 2'-oxidoreductase, EC 1.17.4.2
   CTP + trdrd -> H2O + dCTP + trdox  (cytosol)
   Genes: 349123_._13_._peg_._1185

7. 2'-Deoxyuridine 5'-triphosphate:oxydized-thioredoxin 2'-oxidoreductase, EC 1.17.4.2
   UTP + trdrd -> H2O + dUTP + trdox  (cytosol)
   Genes: 349123_._13_._peg_._1185

8. ATP:dUDP phosphotransferase, EC 2.7.4.6
   ATP + dUDP <-> ADP + dUTP  (cytosol)
   Genes: 349123_._13_._peg_._2098

9. dUTP nucleotidohydrolase, EC 3.6.1.19, 3.6.1.23
   H2O + dUTP -> PPi + 2 H+ + dUMP  (cytosol)
   Genes: 349123_._13_._peg_._349

10. ATP:deoxyuridine 5'-phosphotransferase, EC 2.7.1.21
   ATP + Deoxyuridine <-> ADP + H+ + dUMP  (cytosol)
   Genes: 349123_._13_._peg_._518

11. ATP:dUMP phosphotransferase, EC 2.7.4.4, 2.7.4.9
   ATP + H+ + dUMP <-> ADP + dUDP  (cytosol)
   Genes: 349123_._13_._peg_._1597 or 349123_._13_._peg_._967

12. 2'-Deoxyuridine 5'-monophosphate phosphohydrolase, EC 3.1.3.5
   H2O + dUMP -> Phosphate + Deoxyuridine  (cytosol)
   Genes: 349123_._13_._peg_._787

13. deoxyuridine:orthophosphate 2-deoxy-D-ribosyltransferase, EC 2.4.2.1, 2.4.2.23, 2.4.2.3
   Phosphate + Deoxyuridine <-> Uracil + deoxyribose-1-phosphate  (cytosol)
   Genes: 349123_._13_._peg_._1990 or 349123_._13_._peg_._1989

14. uracil hydro-lyase (adding D-ribose 5-phosphate;pseudouridine-5'-phosphate-forming), EC 3.2.-.-, 4.2.1.70
   Uracil + ribose-5-phosphate -> H2O + Pseudouridine 5'-phosphate  (cytosol)
   Genes: 349123_._13_._peg_._293 and 349123_._13_._peg_._75

15. UMP:diphosphate phospho-alpha-D-ribosyltransferase, EC 2.4.2.9
   Uracil + PRPP -> PPi + H+ + UMP  (cytosol)
   Genes: 349123_._13_._peg_._1954 and 349123_._13_._peg_._523

16. Uridine 5'-monophosphate phosphohydrolase, EC 3.1.3.5
   H2O + UMP -> Phosphate + Uridine  (cytosol)
   Genes: 349123_._13_._peg_._787

17. Uridine:phosphate alpha-D-ribosyltransferase, EC 2.4.2.2, 2.4.2.3
   Phosphate + Uridine <-> Uracil + Ribose 1-phosphate  (cytosol)
   Genes: 349123_._13_._peg_._1989

18. Cytidine:orthophosphate alpha-D-ribosyltransferase, EC 2.4.2.2
   Phosphate + Cytidine <-> Cytosine + Ribose 1-phosphate  (cytosol)
   Genes: 349123_._13_._peg_._1989

19. Cytosine aminohydrolase, EC 3.5.4.1
   H2O + H+ + Cytosine -> NH3 + Uracil  (cytosol)
   Genes: 349123_._13_._peg_._2153

20. GTP:uridine 5'-phosphotransferase, EC 2.7.1.48
   GTP + Uridine <-> GDP + H+ + UMP  (cytosol)
   Genes: 349123_._13_._peg_._1077

21. ATP:UMP phosphotransferase, EC 2.7.4.14, 2.7.4.22, 2.7.4.4
   ATP + H+ + UMP <-> ADP + UDP  (cytosol)
   Genes: 349123_._13_._peg_._1394 or (349123_._13_._peg_._1597 or 349123_._13_._peg_._967)

22. ATP:uridine 5'-phosphotransferase, EC 2.7.1.48
   ATP + Uridine <-> ADP + H+ + UMP  (cytosol)
   Genes: 349123_._13_._peg_._1077

23. ITP:uridine 5'-phosphotransferase, EC 2.7.1.48
   ITP + Uridine <-> H+ + IDP + UMP  (cytosol)
   Genes: 349123_._13_._peg_._1077

24. ITP:cytidine 5'-phosphotransferase, EC 2.7.1.48
   ITP + Cytidine <-> CMP + H+ + IDP  (cytosol)
   Genes: 349123_._13_._peg_._186

25. 5,10-Methylenetetrahydrofolate:dUMP C-methyltransferase, EC 2.1.1.45
   5-10-Methylenetetrahydrofolate + dUMP -> dTMP + Dihydrofolate  (cytosol)
   Genes: 349123_._13_._peg_._193

26. Thymidylate 5'-phosphohydrolase, EC 3.1.3.35, 3.1.3.5
   H2O + dTMP -> Phosphate + Thymidine  (cytosol)
   Genes: 349123_._13_._peg_._787

27. ATP:thymidine 5'-phosphotransferase, EC 2.7.1.21
   ATP + Thymidine <-> ADP + H+ + dTMP  (cytosol)
   Genes: 349123_._13_._peg_._518

28. ATP:dTMP phosphotransferase, EC 2.7.4.12, 2.7.4.13, 2.7.4.9
   ATP + H+ + dTMP <-> ADP + dTDP  (cytosol)
   Genes: 349123_._13_._peg_._382

29. ATP:dTDP phosphotransferase, EC 2.7.4.6
   ATP + dTDP <-> ADP + TTP  (cytosol)
   Genes: 349123_._13_._peg_._2098

30. 2'-Deoxyuridine 5'-diphosphate:oxidized-thioredoxin 2'-oxidoreductase, EC 1.17.4.1
   UDP + trdrd -> H2O + dUDP + trdox  (cytosol)
   Genes: 349123_._13_._peg_._1672 and 349123_._13_._peg_._374 and 349123_._13_._peg_._375

31. ATP:CDP phosphotransferase, EC 2.7.4.6
   ATP + CDP <-> ADP + CTP  (cytosol)
   Genes: 349123_._13_._peg_._2098

32. UTP:ammonia ligase(ADP-forming), EC 6.3.4.2
   ATP + NH3 + UTP <-> ADP + Phosphate + CTP + 2 H+  (cytosol)
   Genes: 349123_._13_._peg_._2128 or 349123_._13_._peg_._50

33. 2'-Deoxycytidine 5'-monophosphate phosphohydrolase, EC 3.1.3.-, 3.1.3.5
   H2O + dCMP -> Phosphate + Deoxycytidine  (cytosol)
   Genes: 349123_._13_._peg_._787

34. Deoxycytidine aminohydrolase, EC 3.5.4.14, 3.5.4.5
   H2O + H+ + Deoxycytidine -> NH3 + Deoxyuridine  (cytosol)
   Genes: 349123_._13_._peg_._975

35. dCMP aminohydrolase, EC 3.5.4.12
   H2O + H+ + dCMP -> NH3 + dUMP  (cytosol)
   Genes: 349123_._13_._peg_._703

36. Orotidine-5'-phosphate:diphosphate phospho-alpha-D-ribosyl-transferase, EC 2.4.2.10
   PRPP + Orotate -> PPi + H+ + Orotidylic acid  (cytosol)
   Genes: 349123_._13_._peg_._2003 or 349123_._13_._peg_._2017

37. orotidine-5'-phosphate carboxy-lyase (UMP-forming), EC 4.1.1.23
   H+ + Orotidylic acid -> CO2 + UMP  (cytosol)
   Genes: 349123_._13_._peg_._2002

38. (S)-Dihydroorotate amidohydrolase, EC 3.5.2.3
   H2O + S-Dihydroorotate <-> H+ + N-Carbamoyl-L-aspartate  (cytosol)
   Genes: 349123_._13_._peg_._2000

39. Cytidine-5'-monophosphate phosphohydrolase, EC 3.1.3.5, 3.1.3.91
   H2O + CMP -> Phosphate + Cytidine  (cytosol)
   Genes: 349123_._13_._peg_._787

40. GTP:cytidine 5'-phosphotransferase, EC 2.7.1.-, 2.7.1.48
   GTP + Cytidine <-> GDP + CMP + H+  (cytosol)
   Genes: 349123_._13_._peg_._1077

41. ATP:cytidine 5'-phosphotransferase, EC 2.7.1.-, 2.7.1.213, 2.7.1.48
   ATP + Cytidine <-> ADP + CMP + H+  (cytosol)
   Genes: 349123_._13_._peg_._1077

42. UTP:cytidine 5'-phosphotransferase, EC 2.7.1.48
   UTP + Cytidine <-> UDP + CMP + H+  (cytosol)
   Genes: 349123_._13_._peg_._1077

43. Cytidine aminohydrolase, EC 3.5.4.5
   H2O + H+ + Cytidine -> NH3 + Uridine  (cytosol)
   Genes: 349123_._13_._peg_._975

44. 5-Methylcytosine aminohydrolase, EC 3.5.4.1
   H2O + H+ + 5-Methylcytosine -> NH3 + Thymine  (cytosol)
   Genes: 349123_._13_._peg_._2153

45. hydrogen-carbonate:L-glutamine amido-ligase (ADP-forming, carbamate-phosphorylating), EC 6.3.5.5
   H2O + 2 ATP + L-Glutamine + H2CO3 -> 2 ADP + Phosphate + L-Glutamate + 2 H+ + Carbamoylphosphate  (cytosol)
   Genes: 349123_._13_._peg_._294 and 349123_._13_._peg_._295

46. Carbamoyl-phosphate:L-aspartate carbamoyltransferase, EC 2.1.3.2
   L-Aspartate + Carbamoylphosphate -> Phosphate + H+ + N-Carbamoyl-L-aspartate  (cytosol)
   Genes: 349123_._13_._peg_._1999

47. ATP:UDP phosphotransferase, EC 2.7.4.6
   ATP + UDP <-> ADP + UTP  (cytosol)
   Genes: 349123_._13_._peg_._2098

48. UTP:L-glutamine amido-ligase (ADP-forming), EC 6.3.4.2
   H2O + ATP + L-Glutamine + UTP -> ADP + Phosphate + L-Glutamate + CTP + 2 H+  (cytosol)
   Genes: 349123_._13_._peg_._2128 or 349123_._13_._peg_._50

Subsystem: Pyrimidine metabolism